PEP-dependent transporter in an organism or community that the file does not name
Subsystem of SRR9220134.asm1 (Gibbons-Lab/2021_microbiome_course_data), a genome-scale metabolic model of an organism or community that the file does not name. It holds 5 reactions and 15 genes.
The model file names no subsystems; reactions are grouped by the subsystem or pathway that their identifiers have in BiGG, VMH, KEGG or MetaCyc, so a group may be only a fragment of its pathway.

1. CELLBpts_2
   Cellobiose [extracellular space] + 2 H+ [cytosol] + Phosphoenolpyruvate [cytosol] -> Cellobiose 6 phosphate C12H21O14P [cytosol] + Pyruvate [cytosol]
   Genes: k141_118_27 or (k141_118_27 and k141_118_28) or (k141_109_44 and k141_109_46 and k141_118_27) or (k141_109_45 and k141_109_46 and k141_118_26)

2. DACHpts
   Diacetylchitobiose [extracellular space] + Phosphoenolpyruvate [cytosol] -> Diacetylchitobiose-6-phosphate [cytosol] + Pyruvate [cytosol]
   Genes: k141_109_44 and k141_109_45 and k141_118_28

3. GLCADpts
   Alpha D-glucose [extracellular space] + Phosphoenolpyruvate [cytosol] -> Alpha-D-glucose 6 phosphate [cytosol] + Pyruvate [cytosol]
   Genes: k141_141_40 or k141_215_44 or (k141_141_40 and k141_170_14) or (k141_170_14 and k141_249_59)

4. D-sorbitol transport via PEP:Pyr PTS
   Phosphoenolpyruvate [cytosol] + D-Sorbitol [extracellular space] -> Pyruvate [cytosol] + D-Sorbitol 6-phosphate [cytosol]
   Genes: k141_170_13 or (k141_74_43 and k141_74_44) or (k141_74_42 and k141_74_43 and k141_74_44)

5. TGTpts
   Phosphoenolpyruvate [cytosol] + Tagatose [extracellular space] -> Pyruvate [cytosol] + D-Tagatose 6-phosphate [cytosol]
   Genes: k141_148_23

Genes: k141_118_27, k141_118_28, k141_109_44, k141_109_46, k141_109_45, k141_118_26, k141_141_40, k141_215_44, k141_170_14, k141_249_59, k141_170_13, k141_74_43, k141_74_44, k141_74_42, k141_148_23